One subsystem of 1321940.5 (emmamglass/Bacterial_Pathogens_GENRE_Database), a genome-scale metabolic model of Helicobacter pylori UM066: 19 reactions and 22 genes.
The model file names no subsystems; reactions are grouped by the subsystem or pathway that their identifiers have in BiGG, VMH, KEGG or MetaCyc, so a group may be only a fragment of its pathway.
The model names genes by KEGG entries, such as mdv:C5Q96_00430. These are probably homologs, not this organism's own genes.

1. L-arogenate:2-oxoglutarate aminotransferase, EC 2.6.1.57, 2.6.1.78
   Oxaloacetate + Pretyrosine <=> L-Aspartate + Prephenate  (cytosol)
   Genes: mdv:C5Q96_00430

2. Prephenate Dehydrogenase, EC 1.3.1.12
   NAD + Prephenate => NADH + CO2 + p-hydroxyphenylpyruvate  (cytosol)
   Genes: hpyu:K751_07630

3. Prephenate Dehydratase, EC 4.2.1.51, 4.2.1.91
   H+ + Prephenate => H2O + CO2 + Phenylpyruvate  (cytosol)
   Genes: ipo:Ilyop_1568 or lri:NCTC12151_00836

4. ATP:shikimate 3-phosphotransferase, EC 2.7.1.71
   Shikimate + ATP <=> ADP + H+ + 3-phosphoshikimate  (cytosol)
   Genes: hpf:HPF30_1138

5. 3-Phosphoshikimate 1-Carboxyvinyltransferase, EC 2.5.1.19
   3-phosphoshikimate + Phosphoenolpyruvate => Phosphate + 5-O--1-Carboxyvinyl-3-phosphoshikimate  (cytosol)
   Genes: rar:RIA_1481 or hpyu:K751_02395

6. Chorismate Synthase, EC 4.2.3.5
   5-O--1-Carboxyvinyl-3-phosphoshikimate => Chorismate + Phosphate  (cytosol)
   Genes: hpyu:K751_04060

7. Chorismate Mutase, EC 5.4.99.5
   Chorismate => Prephenate  (cytosol)
   Genes: hex:HPF57_0345

8. ANS, EC 4.1.3.27
   L-Glutamine + Chorismate => Pyruvate + L-Glutamate + H+ + Anthranilate  (cytosol)
   Genes: hpyu:K751_01195 or hpyu:K751_01200 or hps:HPSH_06640

9. ANPRT, EC 2.4.2.18
   Anthranilate + PRPP => N-5-phosphoribosyl-anthranilate + PPi + H+  (cytosol)
   Genes: daa:AKL17_1428 or hpyu:K751_01205

10. Pra Isomerase, EC 5.3.1.24
   N-5-phosphoribosyl-anthranilate <=> 1-(2-carboxyphenylamino)-1-deoxyribulose 5-phosphate  (cytosol)
   Genes: hpyu:K751_01210

11. 1-(2-Carboxyphenylamino)-1-deoxy-D-ribulose-5-phosphate, EC 4.1.1.48
   1-(2-carboxyphenylamino)-1-deoxyribulose 5-phosphate + H+ => H2O + CO2 + Indoleglycerol phosphate  (cytosol)
   Genes: hpyu:K751_06060 or hpyu:K751_01210

12. (1S,2R)-1-C-(Indol-3-Yl)Glycerol 3-Phosphate D-Glyceraldehyde-3-Phosphate-Lyase, EC 4.1.2.8, 4.2.1.20
   Indoleglycerol phosphate <=> indol + Glyceraldehyde3-phosphate  (cytosol)
   Genes: hpyu:K751_01215 or hpyu:K751_01220

13. L-Serine hydro-lyase (adding indoleglycerol-phosphate), EC 4.2.1.122, 4.2.1.20
   L-Serine + indol => L-Tryptophan + H2O  (cytosol)
   Genes: hpyu:K751_01215 or hpyu:K751_01220

14. Chorismate Pyruvate-Lyase (Amino-Accepting; Anthranilate-Forming), EC 4.1.3.27
   NH3 + Chorismate => H2O + Pyruvate + H+ + Anthranilate  (cytosol)
   Genes: hpyu:K751_01195 or hpyu:K751_01200 or hps:HPSH_06640

15. Dahpsyn-Rxn.N, EC 2.5.1.54, 4.1.2.15
   H2O + Phosphoenolpyruvate + D-Erythrose4-phosphate => Phosphate + DAHP  (cytosol)
   Genes: hpyu:K751_06970

16. 3-Dehydroquinate-Synthase-Rxn.D, EC 4.2.3.4
   DAHP => Phosphate + 5-Dehydroquinate  (cytosol)
   Genes: hpyu:K751_06025

17. 3-DEHYDROQUINATE-DEHYDRATASE-RXN, EC 4.2.1.10
   5-Dehydroquinate <=> H2O + 3-Dehydroshikimate  (cytosol)
   Genes: hps:HPSH_02125

18. Shikimate 5-Dehydrogenase, EC 1.1.1.25, 1.1.1.282
   NADP + Shikimate <=> 3-Dehydroshikimate + NADPH + H+  (cytosol)
   Genes: hpyu:K751_01365

19. L-Arogenate hydro-lyase (decarboxylating), EC 4.2.1.51, 4.2.1.91
   H+ + Pretyrosine => H2O + CO2 + L-Phenylalanine  (cytosol)
   Genes: ipo:Ilyop_1568 or lri:NCTC12151_00836

Subsystem: Phenylalanine, tyrosine and tryptophan biosynthesis